DNA replication - Campylobacter jejuni 32488
KEGG pathway cjz03030
Organism: Campylobacter jejuni 32488 (Prokaryotes > Bacteria > Campylobacterota > Campylobacter)
The steps and any description are KEGG's general ones. This genome's genes are matched to them by orthology.
Class: Genetic Information Processing > Replication and repair

A complex network of interacting proteins and enzymes is required for DNA replication. Generally, DNA replication follows a multistep enzymatic pathway. At the DNA replication fork, a DNA helicase (DnaB or MCM complex) precedes the DNA synthetic machinery and unwinds the duplex parental DNA in cooperation with the SSB or RPA. On the leading strand, replication occurs continuously in a 5 to 3 direction, whereas on the lagging strand, DNA replication occurs discontinuously by synthesis and joining of short Okazaki fragments. In prokaryotes, the leading strand replication apparatus consists of a DNA polymerase (pol III core), a sliding clamp (beta), and a clamp loader (gamma delta complex). The DNA primase (DnaG) is needed to form RNA primers. Normally, during replication of the lagging-strand DNA template, an RNA primer is removed either by an RNase H or by the 5 to 3 exonuclease activity of DNA pol I, and the DNA ligase joins the Okazaki fragments. In eukaryotes, three DNA polymerases (alpha, delta, and epsilon) have been identified. DNA primase forms a permanent complex with DNA polymerase alpha. PCNA and RFC function as a clamp and a clamp loader. FEN 1 and RNase H1 remove the RNA from the Okazaki fragments and DNA ligase I joins the DNA.

Genes
- M635_06595: DNA polymerase III subunit epsilon [K02342; EC 2.7.7.7]
- M635_07920: DNA polymerase III subunit alpha [K02337; EC 2.7.7.7]
- M635_01475: DNA polymerase III subunit gamma/tau [K02343; EC 2.7.7.7]
- M635_07285: DNA polymerase III subunit delta' [K02341; EC 2.7.7.7]
- M635_07500: DNA polymerase III subunit delta [K02340; EC 2.7.7.7]
- M635_04365: DNA polymerase III subunit beta [K02338; EC 2.7.7.7]
- M635_07155: replicative DNA helicase [K02314; EC 5.6.2.3]
- M635_03880: DNA primase [K02316; EC 2.7.7.101]
- M635_01060: single-stranded DNA-binding protein [K03111]
- M635_03870: ribonuclease H [K03469; EC 3.1.26.4]
- M635_04405: ribonuclease HII [K03470; EC 3.1.26.4]
- M635_07295: NAD-dependent DNA ligase LigA [K01972; EC 6.5.1.2]
